iAM957_Two-cell_model (extrevaro/CYANICA): genome-scale metabolic model of an organism or community that the file does not name
File iAM957_Two-cell_model.mat in the GitHub repository extrevaro/CYANICA.

The model has 1970 reactions, 1844 metabolites and 0 genes. Metabolites by compartment: cytosol 1600, periplasm 118, extracellular space 104, thylakoid lumen 20, unstated 2.
The model file names no subsystems; reactions are grouped by the subsystem or pathway that their identifiers have in BiGG, VMH, KEGG or MetaCyc, so a group may be only a fragment of its pathway.

Subsystems (reactions, genes):
- Reactions with no subsystem: 1611, 0
- Transport: 284, 0
- Exchange and demand reactions: 75, 0

Biomass reaction Vegetative_Biomass_Auto: 53.4351 Vegetative_atp [cytosol] + 49.6869 Vegetative_h2o [cytosol] + 0.001787 Vegetative_nad [cytosol] + 4.5e-05 Vegetative_nadh [cytosol] + 0.000335 Vegetative_nadph [cytosol] + 0.000112 Vegetative_nadp [cytosol] + 0.084527 Vegetative_utp [cytosol] + 0.063092 Vegetative_gtp [cytosol] + 0.062788 Vegetative_ctp [cytosol] + 0.000168 Vegetative_coa [cytosol] + 0.000279 Vegetative_accoa [cytosol] + 9.8e-05 Vegetative_succoa [cytosol] + 0.616747 Vegetative_glycogen [cytosol] + 0.01136 Vegetative_nh4 [cytosol] + 0.203302 Vegetative_gln-L [cytosol] + 0.224914 Vegetative_glu-L [cytosol] + 0.000223 Vegetative_gthrd [cytosol] + 0.000223 Vegetative_10fthf [cytosol] + 0.000223 Vegetative_thf [cytosol] + 0.234072 Vegetative_ser-L [cytosol] + 0.24213 Vegetative_gly [cytosol] + 0.000223 Vegetative_mlthf [cytosol] + 0.295245 Vegetative_ala-L [cytosol] + 3.1e-05 Vegetative_malcoa [cytosol] + 0.003787 Vegetative_so4 [cytosol] + 0.035166 Vegetative_cys-L [cytosol] + 0.00522 Vegetative_sqdg160 [cytosol] + 0.00038 Vegetative_sqdg161 [cytosol] + 0.00044 Vegetative_sqdg180 [cytosol] + 0.00271 Vegetative_sqdg181 [cytosol] + 0.00126 Vegetative_sqdg182:9:12 [cytosol] + 1e-06 Vegetative_sqdg183:9:12:15 [cytosol] + 0.009933 Vegetative_mgdg160 [cytosol] + 0.011782 Vegetative_mgdg161 [cytosol] + 4.3e-05 Vegetative_mgdg180 [cytosol] + 0.010105 Vegetative_mgdg181 [cytosol] + 0.010707 Vegetative_mgdg182:9:12 [cytosol] + 0.000258 Vegetative_mgdg183:9:12:15 [cytosol] + 0.002772 Vegetative_dgdg160 [cytosol] + 0.004536 Vegetative_dgdg161 [cytosol] + 2.8e-05 Vegetative_dgdg180 [cytosol] + 0.002604 Vegetative_dgdg181 [cytosol] + 0.003752 Vegetative_dgdg182:9:12 [cytosol] + 0.000154 Vegetative_dgdg183:9:12:15 [cytosol] + 0.006276 Vegetative_pg160 [cytosol] + 0.000276 Vegetative_pg161 [cytosol] + 4.8e-05 Vegetative_pg180 [cytosol] + 0.003684 Vegetative_pg181 [cytosol] + 0.001704 Vegetative_pg182:9:12 [cytosol] + 1e-06 Vegetative_pg183:9:12:15 [cytosol] + 0.176927 Vegetative_asp-L [cytosol] + 0.021526 Vegetative_dttp [cytosol] + 0.015297 Vegetative_dgtp [cytosol] + 0.015238 Vegetative_dctp [cytosol] + 0.021659 Vegetative_datp [cytosol] + 0.167037 Vegetative_asn-L [cytosol] + 0.184986 Vegetative_arg-L [cytosol] + 0.213925 Vegetative_thr-L [cytosol] + 0.000223 Vegetative_5mthf [cytosol] + 0.064104 Vegetative_met-L [cytosol] + 0.000223 Vegetative_amet [cytosol] + 0.244328 Vegetative_val-L [cytosol] + 0.173997 Vegetative_lys-L [cytosol] + 0.171433 Vegetative_pro-L [cytosol] + 0.000223 Vegetative_fad [cytosol] + 0.03327 Vegetative_ptrc [cytosol] + 0.0685 Vegetative_his-L [cytosol] + 0.112457 Vegetative_tyr-L [cytosol] + 0.143227 Vegetative_phe-L [cytosol] + 0.000223 Vegetative_chor [cytosol] + 0.052749 Vegetative_trp-L [cytosol] + 0.006744 Vegetative_spmd [cytosol] + 0.025761 Vegetative_lipidAds [cytosol] + 5.5e-05 Vegetative_udcpdp [cytosol] + 0.012588 Vegetative_murein5p5p [periplasm] + 0.000223 Vegetative_thmpp [cytosol] + 0.000223 Vegetative_ribflv [cytosol] + 0.000223 Vegetative_pydx5p [cytosol] + 0.25312 Vegetative_ile-L [cytosol] + 0.401475 Vegetative_leu-L [cytosol] + 0.003029 Vegetative_cu2 [cytosol] + 0.006816 Vegetative_fe2 [cytosol] + 0.000223 Vegetative_pheme [cytosol] + 0.000223 Vegetative_hemeO [cytosol] + 0.003029 Vegetative_cobalt2 [cytosol] + 0.000223 Vegetative_adocbl [cytosol] + 0.007573 Vegetative_mg2 [cytosol] + 0.015148 Vegetative_cholphya [cytosol] + 2e-06 Vegetative_gtocophe [cytosol] + 0.000445 Vegetative_atocophe [cytosol] + 7e-06 Vegetative_dtocophe [cytosol] + 1.2e-05 Vegetative_btocophe [cytosol] + 0.000745 Vegetative_gcarote [cytosol] + 0.001862 Vegetative_bcarote [cytosol] + 0.000726 Vegetative_echin [cytosol] + 0.000354 Vegetative_cantha [cytosol] + 0.003787 Vegetative_na1 [cytosol] + 0.003029 Vegetative_mobd [cytosol] + 0.006816 Vegetative_fe3 [cytosol] + 0.003029 Vegetative_mn2 [cytosol] + 0.003029 Vegetative_zn2 [cytosol] + 0.004544 Vegetative_ca2 [cytosol] + 0.1704 Vegetative_k [cytosol] + 0.1 Biomass ratio of two cells => 53.35 Vegetative_adp [cytosol] + 53.35 Vegetative_h [cytosol] + 53.3462 Vegetative_pi [cytosol] + 0.369248 Vegetative_ppi [cytosol]

Biomass reaction Vegetative_Biomass_Mixo: 38.4751 Vegetative_atp [cytosol] + 34.7269 Vegetative_h2o [cytosol] + 0.001787 Vegetative_nad [cytosol] + 4.5e-05 Vegetative_nadh [cytosol] + 0.000335 Vegetative_nadph [cytosol] + 0.000112 Vegetative_nadp [cytosol] + 0.084527 Vegetative_utp [cytosol] + 0.063092 Vegetative_gtp [cytosol] + 0.062788 Vegetative_ctp [cytosol] + 0.000168 Vegetative_coa [cytosol] + 0.000279 Vegetative_accoa [cytosol] + 9.8e-05 Vegetative_succoa [cytosol] + 0.616747 Vegetative_glycogen [cytosol] + 0.01136 Vegetative_nh4 [cytosol] + 0.203302 Vegetative_gln-L [cytosol] + 0.224914 Vegetative_glu-L [cytosol] + 0.000223 Vegetative_gthrd [cytosol] + 0.000223 Vegetative_10fthf [cytosol] + 0.000223 Vegetative_thf [cytosol] + 0.234072 Vegetative_ser-L [cytosol] + 0.24213 Vegetative_gly [cytosol] + 0.000223 Vegetative_mlthf [cytosol] + 0.295245 Vegetative_ala-L [cytosol] + 3.1e-05 Vegetative_malcoa [cytosol] + 0.003787 Vegetative_so4 [cytosol] + 0.035166 Vegetative_cys-L [cytosol] + 0.00522 Vegetative_sqdg160 [cytosol] + 0.00038 Vegetative_sqdg161 [cytosol] + 0.00044 Vegetative_sqdg180 [cytosol] + 0.00271 Vegetative_sqdg181 [cytosol] + 0.00126 Vegetative_sqdg182:9:12 [cytosol] + 1e-06 Vegetative_sqdg183:9:12:15 [cytosol] + 0.009933 Vegetative_mgdg160 [cytosol] + 0.011782 Vegetative_mgdg161 [cytosol] + 4.3e-05 Vegetative_mgdg180 [cytosol] + 0.010105 Vegetative_mgdg181 [cytosol] + 0.010707 Vegetative_mgdg182:9:12 [cytosol] + 0.000258 Vegetative_mgdg183:9:12:15 [cytosol] + 0.002772 Vegetative_dgdg160 [cytosol] + 0.004536 Vegetative_dgdg161 [cytosol] + 2.8e-05 Vegetative_dgdg180 [cytosol] + 0.002604 Vegetative_dgdg181 [cytosol] + 0.003752 Vegetative_dgdg182:9:12 [cytosol] + 0.000154 Vegetative_dgdg183:9:12:15 [cytosol] + 0.006276 Vegetative_pg160 [cytosol] + 0.000276 Vegetative_pg161 [cytosol] + 4.8e-05 Vegetative_pg180 [cytosol] + 0.003684 Vegetative_pg181 [cytosol] + 0.001704 Vegetative_pg182:9:12 [cytosol] + 1e-06 Vegetative_pg183:9:12:15 [cytosol] + 0.176927 Vegetative_asp-L [cytosol] + 0.021526 Vegetative_dttp [cytosol] + 0.015297 Vegetative_dgtp [cytosol] + 0.015238 Vegetative_dctp [cytosol] + 0.021659 Vegetative_datp [cytosol] + 0.167037 Vegetative_asn-L [cytosol] + 0.184986 Vegetative_arg-L [cytosol] + 0.213925 Vegetative_thr-L [cytosol] + 0.000223 Vegetative_5mthf [cytosol] + 0.064104 Vegetative_met-L [cytosol] + 0.000223 Vegetative_amet [cytosol] + 0.244328 Vegetative_val-L [cytosol] + 0.173997 Vegetative_lys-L [cytosol] + 0.171433 Vegetative_pro-L [cytosol] + 0.000223 Vegetative_fad [cytosol] + 0.03327 Vegetative_ptrc [cytosol] + 0.0685 Vegetative_his-L [cytosol] + 0.112457 Vegetative_tyr-L [cytosol] + 0.143227 Vegetative_phe-L [cytosol] + 0.000223 Vegetative_chor [cytosol] + 0.052749 Vegetative_trp-L [cytosol] + 0.006744 Vegetative_spmd [cytosol] + 0.025761 Vegetative_lipidAds [cytosol] + 5.5e-05 Vegetative_udcpdp [cytosol] + 0.012588 Vegetative_murein5p5p [periplasm] + 0.000223 Vegetative_thmpp [cytosol] + 0.000223 Vegetative_ribflv [cytosol] + 0.000223 Vegetative_pydx5p [cytosol] + 0.25312 Vegetative_ile-L [cytosol] + 0.401475 Vegetative_leu-L [cytosol] + 0.003029 Vegetative_cu2 [cytosol] + 0.006816 Vegetative_fe2 [cytosol] + 0.000223 Vegetative_pheme [cytosol] + 0.000223 Vegetative_hemeO [cytosol] + 0.003029 Vegetative_cobalt2 [cytosol] + 0.000223 Vegetative_adocbl [cytosol] + 0.007573 Vegetative_mg2 [cytosol] + 0.015148 Vegetative_cholphya [cytosol] + 2e-06 Vegetative_gtocophe [cytosol] + 0.000445 Vegetative_atocophe [cytosol] + 7e-06 Vegetative_dtocophe [cytosol] + 1.2e-05 Vegetative_btocophe [cytosol] + 0.000745 Vegetative_gcarote [cytosol] + 0.001862 Vegetative_bcarote [cytosol] + 0.000726 Vegetative_echin [cytosol] + 0.000354 Vegetative_cantha [cytosol] + 0.003787 Vegetative_na1 [cytosol] + 0.003029 Vegetative_mobd [cytosol] + 0.006816 Vegetative_fe3 [cytosol] + 0.003029 Vegetative_mn2 [cytosol] + 0.003029 Vegetative_zn2 [cytosol] + 0.004544 Vegetative_ca2 [cytosol] + 0.1704 Vegetative_k [cytosol] => 38.39 Vegetative_adp [cytosol] + 38.39 Vegetative_h [cytosol] + 38.3862 Vegetative_pi [cytosol] + 0.369248 Vegetative_ppi [cytosol]